Exchange and demand reactions in Pseudomonas aeruginosa
Subsystem of Pseudomonas_aeruginosa_T52373_SEED_model (liaochen1988/Source_code_for_Pseudomonas_Metabolomics_Paper), a genome-scale metabolic model of Pseudomonas aeruginosa. It holds 93 reactions.

Boundary reactions, extracellular_0, both ways: H+; Fumarate; Urea; Succinate; L-methionine R-oxide; Pb; Glycine; PPi; Salicin; L-Proline; Na+; Cd2+; Cbl; L-Lysine; Cadaverine; GLUM; D-Fructose; H2O; L-Glutamate; Ubiquinone-8; Ubiquinol-8; Cu2+; Glycerol-3-phosphate; D-Mannitol; (R)-3-Hydroxybutanoate; NH3; L-Arginine; Ornithine; hexanesulfonate; Malonate; Maltose; Nicotinamide ribonucleotide; Glycerol; GABA; L-Methionine; Zn2+; Palmitate; L-Histidine; Sucrose; ethanesulfonate; Dulcose; Taurine; D-Serine; Spermidine; L-Serine; D-Methionine; N-Acetyl-D-glucosamine; L-Alanine; Ursin; Putrescine; XAN; Allantoin; Sorbitol; D-Alanine; Cytosine; Mg; K+; D-Mannose; Thiamin; L-Lactate; Isethionate; butanesulfonate; Phosphate; L-Tryptophan; Sulfate; fe3; Myristic acid; Mn2+; Co2+; L-Methionine S-oxide; Hg2+; Aminoethanol; L-Cysteate; D-Glucose; MOPS; TRHL; HYXN; Sulfoacetate; H2S2O3; L-Tyrosine; O2; Choline; methanesulfonate; Uracil; ocdca; L-Phenylalanine; L-Malate; CO2; Cl-; 4-Hydroxy-benzylalcohol; Ca2+.

Boundary reactions, cytosol_0, both ways: glycogen(n-1); Biomass.